P1_G3 (Mvgnu/glyclact): Folate Metabolism
Organism: an organism or community that the file does not name
9 reactions and 17 genes.
The model file names no subsystems; reactions are grouped by the subsystem or pathway that their identifiers have in BiGG, VMH, KEGG or MetaCyc, so a group may be only a fragment of its pathway.

1. Glycolaldehyde dehydrogenase, EC 1.2.1.21
   Glycolaldehyde + H2O + NAD+ → Glycolate + 2 H+ + NADH  (cytosol)
   Genes: IHANNKHC_02006 or IHANNKHC_02602 or IHANNKHC_03297 or IHANNKHC_03703 or IHANNKHC_04095

2. Aminomethyltransferase, EC 2.1.2.10
   5-Formyltetrahydrofolate + H+ → H2O + 5,10-Methenyltetrahydrofolate  (cytosol)
   Genes: IHANNKHC_00843

3. Methenyltetrahydrofolate cyclohydrolase, EC 1.5.1.15, 3.5.4.9
   H2O + 5,10-Methenyltetrahydrofolate ⇌ 10-Formyltetrahydrofolate + H+  (cytosol)
   Genes: IHANNKHC_00478 or IHANNKHC_04018

4. Formyltetrahydrofolate deformylase, EC 3.5.1.10
   10-Formyltetrahydrofolate + H2O → Formate + H+ + 5,6,7,8-Tetrahydrofolate  (cytosol)
   Genes: IHANNKHC_04017 or IHANNKHC_04762

5. Glycine Cleavage System, EC 1.4.4.2, 1.8.1.4, 2.1.2.10
   Glycine + NAD+ + 5,6,7,8-Tetrahydrofolate → CO2 + 5,10-Methylenetetrahydrofolate + NADH + Ammonium  (cytosol)
   Genes: IHANNKHC_00834 and IHANNKHC_00835 and IHANNKHC_00836 and IHANNKHC_01087

6. Methylenetetrahydrofolate dehydrogenase (NADP), EC 1.5.1.5
   5,10-Methylenetetrahydrofolate + NADP+ ⇌ 5,10-Methenyltetrahydrofolate + NADPH  (cytosol)
   Genes: IHANNKHC_00478 or IHANNKHC_04018

7. Tetrahydrofolate aminomethyltransferase, EC 2.1.2.10
   H2O + 5,10-Methenyltetrahydrofolate → 5-Formyltetrahydrofolate + H+  (cytosol)
   Genes: IHANNKHC_01880

8. Methylenetetrahydrofolate dehydrogenase  NAD, EC 1.5.1.15
   5,10-Methylenetetrahydrofolate + NAD+ → 5,10-Methenyltetrahydrofolate + NADH  (cytosol)
   Genes: IHANNKHC_00070

9. 5,10-methylenetetrahydrofolate reductase (NADH), EC 1.5.1.20
   2 H+ + 5,10-Methylenetetrahydrofolate + NADH → 5-Methyltetrahydrofolate + NAD+  (cytosol)
   Genes: IHANNKHC_02465